Microbial metabolism in diverse environments - Sulfonitrofixus jiaomeiensis
KEGG pathway sji01120
Organism: Sulfonitrofixus jiaomeiensis (Prokaryotes > Bacteria > Campylobacterota > Sulfonitrofixus)
Projected from a reference pathway through KEGG orthologs, so not all of it need apply to this organism.
Only part of this genome's gene assignments is listed here.
Class: Pathway map

[Reductive citrate cycle (Arnon-Buchanan cycle) (module M00173, complete in this genome)]
(1) Acetyl-CoA <=> Pyruvate. 2 Reduced ferredoxin + Acetyl-CoA + CO2 + 2 H+ <=> 2 Oxidized ferredoxin + Pyruvate + CoA (R01196, EC 1.2.7.1, 1.2.7.11). Catalysed by 2-oxoglutarate/2-oxoacid ferredoxin oxidoreductase subunit alpha: WCY20_02470; pyruvate-ferredoxin/flavodoxin oxidoreductase: nifJ (WCY20_05395). Alternatively: Pyruvate + CoA + Oxidized flavodoxin <=> Acetyl-CoA + CO2 + Reduced flavodoxin (R10866, EC 1.2.8.1). Catalysed by pyruvate-ferredoxin/flavodoxin oxidoreductase: nifJ.
(2) Pyruvate <=> Phosphoenolpyruvate. Reaction R00199 or R00206.
(3) Phosphoenolpyruvate <=> Oxaloacetate. Reaction R00345.
(4) Oxaloacetate <=> (S)-Malate. (S)-Malate + NAD+ <=> Oxaloacetate + NADH + H+ (R00342, EC 1.1.1.37). Catalysed by malate dehydrogenase: mdh (WCY20_07565).
(5) (S)-Malate <=> Fumarate. (S)-Malate <=> Fumarate + H2O (R01082, EC 4.2.1.2). Catalysed by fumarate hydratase, class II: fumC (WCY20_07560).
(6) Fumarate <=> Succinate. Quinone + Succinate <=> Hydroquinone + Fumarate (R02164, EC 1.3.5.1). Catalysed by succinate dehydrogenase flavoprotein subunit: sdhA (WCY20_07835).
(7) Succinate <=> Succinyl-CoA. ATP + Succinate + CoA <=> ADP + Orthophosphate + Succinyl-CoA (R00405, EC 6.2.1.5). Catalysed by succinyl-CoA synthetase alpha subunit: sucD (WCY20_07550); succinyl-CoA synthetase beta subunit: sucC (WCY20_07555).
(8) Succinyl-CoA <=> 2-Oxoglutarate. 2 Reduced ferredoxin + Succinyl-CoA + CO2 + 2 H+ <=> 2 Oxidized ferredoxin + 2-Oxoglutarate + CoA (R01197, EC 1.2.7.11, 1.2.7.3). Catalysed by 2-oxoglutarate/2-oxoacid ferredoxin oxidoreductase subunit alpha: WCY20_02470.
(9) 2-Oxoglutarate <=> Isocitrate. Reaction R00267.
(10) Isocitrate <=> cis-Aconitate. Isocitrate <=> cis-Aconitate + H2O (R01900, EC 4.2.1.3). Catalysed by aconitate hydratase 2 / 2-methylisocitrate dehydratase: acnB (WCY20_07665).
(11) cis-Aconitate <=> Citrate. Citrate <=> cis-Aconitate + H2O (R01325, EC 4.2.1.3). Catalysed by aconitate hydratase 2 / 2-methylisocitrate dehydratase: acnB.
(12) Citrate <=> (3S)-Citryl-CoA. Reaction R01322.
(13) (3S)-Citryl-CoA <=> Oxaloacetate + Acetyl-CoA. Reaction R00354.

[Pentose phosphate pathway, non-oxidative phase, fructose-6P => ribose-5P (module M00007, complete in this genome)]
(1) D-Fructose 6-phosphate + D-Glyceraldehyde 3-phosphate <=> D-Erythrose 4-phosphate + D-Xylulose 5-phosphate (R01067, EC 2.2.1.1). Catalysed by transketolase: tkt (WCY20_12130).
(2) D-Erythrose 4-phosphate + D-Fructose 6-phosphate <=> Sedoheptulose 7-phosphate + D-Glyceraldehyde 3-phosphate. Reaction R08575.
(3) Sedoheptulose 7-phosphate + D-Glyceraldehyde 3-phosphate <=> D-Ribose 5-phosphate + D-Xylulose 5-phosphate (R01641, EC 2.2.1.1). Catalysed by transketolase: tkt.
(4) D-Xylulose 5-phosphate <=> D-Ribulose 5-phosphate. D-Ribulose 5-phosphate <=> D-Xylulose 5-phosphate (R01529, EC 5.1.3.1). Catalysed by ribulose-phosphate 3-epimerase: rpe (WCY20_11515).
(5) D-Ribulose 5-phosphate <=> D-Ribose 5-phosphate. D-Ribose 5-phosphate <=> D-Ribulose 5-phosphate (R01056, EC 5.3.1.6). Catalysed by ribose 5-phosphate isomerase B: rpiB (WCY20_07005).

[Entner-Doudoroff pathway, glucose-6P => glyceraldehyde-3P + pyruvate (module M00008, complete in this genome)]
(1) beta-D-Glucose 6-phosphate <=> D-Glucono-1,5-lactone 6-phosphate. beta-D-Glucose 6-phosphate + NADP+ <=> D-Glucono-1,5-lactone 6-phosphate + NADPH + H+ (R02736, EC 1.1.1.363, 1.1.1.49). Catalysed by glucose-6-phosphate 1-dehydrogenase: zwf (WCY20_04695).
(2) D-Glucono-1,5-lactone 6-phosphate <=> 6-Phospho-D-gluconate. D-Glucono-1,5-lactone 6-phosphate + H2O <=> 6-Phospho-D-gluconate (R02035, EC 3.1.1.31). Catalysed by 6-phosphogluconolactonase: pgl (WCY20_04690).
(3) 6-Phospho-D-gluconate <=> 2-Dehydro-3-deoxy-6-phospho-D-gluconate. 6-Phospho-D-gluconate <=> 2-Dehydro-3-deoxy-6-phospho-D-gluconate + H2O (R02036, EC 4.2.1.12). Catalysed by phosphogluconate dehydratase: edd (WCY20_04685).
(4) 2-Dehydro-3-deoxy-6-phospho-D-gluconate <=> D-Glyceraldehyde 3-phosphate + Pyruvate (R05605, EC 4.1.2.14). Catalysed by 2-dehydro-3-deoxyphosphogluconate aldolase / (4S)-4-hydroxy-2-oxoglutarate aldolase: eda (WCY20_04680).

[Pentose phosphate pathway (Pentose phosphate cycle) (module M00004, partly present)]
(1) beta-D-Glucose 6-phosphate <=> D-Glucono-1,5-lactone 6-phosphate. Reaction R02736 (zwf), as in step 1 of module M00008. Alternatively: beta-D-Glucose 6-phosphate + NAD+ <=> D-Glucono-1,5-lactone 6-phosphate + NADH + H+ (R10907, EC 1.1.1.363). Catalysed by glucose-6-phosphate 1-dehydrogenase: zwf.
(2) D-Glucono-1,5-lactone 6-phosphate <=> 6-Phospho-D-gluconate. Reaction R02035 (pgl), as in step 2 of module M00008.
(3) 6-Phospho-D-gluconate <=> D-Ribulose 5-phosphate. Reaction R01528 or R10221.
(4) D-Ribulose 5-phosphate <=> D-Xylulose 5-phosphate. Reaction R01529 (rpe), as in step 4 of module M00007.
(5) From the product of step 3: D-Ribulose 5-phosphate <=> D-Ribose 5-phosphate. Reaction R01056 (rpiB), as in step 5 of module M00007.
(6) D-Ribose 5-phosphate + D-Xylulose 5-phosphate <=> Sedoheptulose 7-phosphate + D-Glyceraldehyde 3-phosphate. Reaction R01641 (tkt), as in step 3 of module M00007.
(7) Sedoheptulose 7-phosphate + D-Glyceraldehyde 3-phosphate <=> D-Erythrose 4-phosphate + D-Fructose 6-phosphate. Reaction R08575.
(8) D-Erythrose 4-phosphate + D-Xylulose 5-phosphate <=> D-Fructose 6-phosphate + D-Glyceraldehyde 3-phosphate. Reaction R01067 (tkt), as in step 1 of module M00007.
(9) D-Fructose 6-phosphate <=> alpha-D-Glucose 6-phosphate. alpha-D-Glucose 6-phosphate <=> D-Fructose 6-phosphate (R13199, EC 5.3.1.9). Catalysed by glucose-6-phosphate isomerase: WCY20_00345.
(10) alpha-D-Glucose 6-phosphate <=> beta-D-Glucose 6-phosphate (R02739, EC 5.3.1.9). Catalysed by glucose-6-phosphate isomerase: WCY20_00345.

[Further reactions]
  Acetyl-CoA <=> Malonyl-CoA. ATP + Acetyl-CoA + HCO3- <=> ADP + Orthophosphate + Malonyl-CoA (R00742, EC 6.4.1.2). Catalysed by acetyl-CoA carboxylase, biotin carboxylase subunit: WCY20_01110; acetyl-CoA carboxylase carboxyl transferase subunit beta: accD (WCY20_06010); acetyl-CoA carboxylase biotin carboxyl carrier protein: accB (WCY20_01105).
  2-Oxoglutarate <=> L-Glutamate. L-Glutamate + NADP+ + H2O <=> 2-Oxoglutarate + Ammonia + NADPH + H+ (R00248, EC 1.4.1.13). Catalysed by glutamate synthase (NADPH) large chain: gltB (WCY20_05995); glutamate synthase (NADPH) small chain: WCY20_05805, WCY20_06000.
  D-Glyceraldehyde 3-phosphate <=> Glycerone phosphate (R01015, EC 5.3.1.1). Catalysed by triosephosphate isomerase (TIM): WCY20_01540.
  D-Glyceraldehyde 3-phosphate + Glycerone phosphate <=> D-Fructose 1,6-bisphosphate. D-Fructose 1,6-bisphosphate <=> Glycerone phosphate + D-Glyceraldehyde 3-phosphate (R01068, EC 4.1.2.13). Catalysed by fructose-bisphosphate aldolase, class II: fbaA (WCY20_04245).
  D-Erythrose 4-phosphate + Glycerone phosphate <=> Sedoheptulose 1,7-bisphosphate. Sedoheptulose 1,7-bisphosphate <=> Glycerone phosphate + D-Erythrose 4-phosphate (R01829, EC 4.1.2.13). Catalysed by fructose-bisphosphate aldolase, class II: fbaA.
  2-Phospho-D-glycerate <=> Phosphoenolpyruvate. 2-Phospho-D-glycerate <=> Phosphoenolpyruvate + H2O (R00658, EC 4.2.1.11). Catalysed by enolase 1/2/3: eno (WCY20_12460).
  Acetyl phosphate <=> Acetyl-CoA. Acetyl-CoA + Orthophosphate <=> CoA + Acetyl phosphate (R00230, EC 2.3.1.8). Catalysed by phosphate acetyltransferase: pta (WCY20_03580).
  Acetate <=> Acetyl-CoA. ATP + Acetate + CoA <=> AMP + Diphosphate + Acetyl-CoA (R00235, EC 6.2.1.1). Catalysed by acetyl-CoA synthetase: acs (WCY20_09970), acsA (WCY20_12665).
  10-Formyltetrahydrofolate <=> 5,10-Methenyltetrahydrofolate. 5,10-Methenyltetrahydrofolate + H2O <=> 10-Formyltetrahydrofolate + H+ (R01655, EC 3.5.4.9). Catalysed by methylenetetrahydrofolate dehydrogenase (NADP+) / methenyltetrahydrofolate cyclohydrolase: folD (WCY20_07020).
  5,10-Methenyltetrahydrofolate <=> 5,10-Methylenetetrahydrofolate. 5,10-Methylenetetrahydrofolate + NADP+ <=> 5,10-Methenyltetrahydrofolate + NADPH (R01220, EC 1.5.1.5). Catalysed by methylenetetrahydrofolate dehydrogenase (NADP+) / methenyltetrahydrofolate cyclohydrolase: folD.
  (2R)-3-Sulfolactate <=> 3-Sulfopyruvate. (2R)-3-Sulfolactate + NAD+ <=> 3-Sulfopyruvate + NADH + H+ (R07136, EC 1.1.1.37). Catalysed by malate dehydrogenase: mdh.
  Oxaloacetate <=> Phosphoenolpyruvate. ATP + Oxaloacetate <=> ADP + Phosphoenolpyruvate + CO2 (R00341, EC 4.1.1.49). Catalysed by phosphoenolpyruvate carboxykinase (ATP): pckA (WCY20_02190).
  Thiosulfate <=> Sulfate. Thiosulfate + 5 H2O + 8 Ferricytochrome c <=> 2 Sulfate + 8 Ferrocytochrome c + 10 H+ (R10151). Catalysed by L-cysteine S-thiosulfotransferase: soxA (WCY20_04420); sulfur-oxidizing protein SoxY: soxY (WCY20_04410); sulfur-oxidizing protein SoxZ: soxZ (WCY20_04415).
  (Z)-But-2-ene-1,2,3-tricarboxylate <=> (2S,3R)-3-Hydroxybutane-1,2,3-tricarboxylate. (2S,3R)-3-Hydroxybutane-1,2,3-tricarboxylate <=> (Z)-But-2-ene-1,2,3-tricarboxylate + H2O (R04425, EC 4.2.1.99). Catalysed by aconitate hydratase 2 / 2-methylisocitrate dehydratase: acnB.
  Acetylene <=> Ethylene. Acetylene + Reduced ferredoxin + 2 H+ + ATP + H2O <=> Ethylene + Oxidized ferredoxin + ADP + Orthophosphate (R05496, EC 1.18.6.1). Catalysed by nitrogenase molybdenum-iron protein alpha chain: nifD (WCY20_13375); nitrogenase iron protein NifH: nifH (WCY20_13385).
  Glycolate <=> Glyoxylate. Glycolate + Oxygen <=> Glyoxylate + Hydrogen peroxide (R00475, EC 1.1.3.15). Catalysed by glycolate dehydrogenase FAD-linked subunit: WCY20_02265.
  Glycolate <=> Glyoxylate. Glycolate + Acceptor <=> Glyoxylate + Reduced acceptor (R00476, EC 1.1.99.14). Catalysed by glycolate dehydrogenase FAD-linked subunit: WCY20_02265.
  Pyruvate <=> Phosphoenolpyruvate. ATP + Pyruvate <=> ADP + Phosphoenolpyruvate (R00200, EC 2.7.1.40). Catalysed by pyruvate kinase: pyk (WCY20_04185).
  Pyruvate <=> Acetyl-CoA. Pyruvate + CoA + NAD+ <=> Acetyl-CoA + CO2 + NADH + H+ (R00209, EC 1.2.1.104). Catalysed by pyruvate dehydrogenase E1 component subunit alpha: pdhA (WCY20_12660); pyruvate dehydrogenase E1 component subunit beta: WCY20_12655; dihydrolipoyl dehydrogenase: lpdA (WCY20_12680).
  L-Glutamate <=> L-Glutamine. 2 L-Glutamate + 2 Oxidized ferredoxin <=> L-Glutamine + 2-Oxoglutarate + 2 Reduced ferredoxin + 2 H+ (R00021, EC 1.4.7.1). Catalysed by glutamate synthase (ferredoxin): gltB (WCY20_05800).
  L-Glutamate <=> L-Glutamine. 2 L-Glutamate + NADP+ <=> L-Glutamine + 2-Oxoglutarate + NADPH + H+ (R00114, EC 1.4.1.13). Catalysed by glutamate synthase (NADPH) large chain: gltB; glutamate synthase (NADPH) small chain: WCY20_05805, WCY20_06000.
  2-Oxoglutarate <=> Succinyl-CoA. 2-Oxoglutarate + CoA + NAD+ <=> Succinyl-CoA + CO2 + NADH + H+ (R08549, EC 1.2.1.105). Catalysed by dihydrolipoyl dehydrogenase: lpdA.
  L-Glutamate <=> L-Glutamyl-tRNA(Glu). tRNA(Glu) + L-Glutamate + ATP <=> L-Glutamyl-tRNA(Glu) + Diphosphate + AMP (R05578, EC 6.1.1.17). Catalysed by glutamyl-tRNA synthetase: gltX (WCY20_01125), gltX (WCY20_07450).
  L-Glutamyl-tRNA(Glu) <=> (S)-4-Amino-5-oxopentanoate. L-Glutamyl-tRNA(Glu) + NADPH + H+ <=> (S)-4-Amino-5-oxopentanoate + tRNA(Glu) + NADP+ (R04109, EC 1.2.1.70). Catalysed by glutamyl-tRNA reductase: hemA (WCY20_08845).
  5-Aminolevulinate <=> Porphobilinogen. 2 5-Aminolevulinate <=> Porphobilinogen + 2 H2O (R00036, EC 4.2.1.24). Catalysed by porphobilinogen synthase: hemB (WCY20_02340).
  Porphobilinogen <=> Hydroxymethylbilane. 4 Porphobilinogen + H2O <=> Hydroxymethylbilane + 4 Ammonia (R00084, EC 2.5.1.61). Catalysed by hydroxymethylbilane synthase: hemC (WCY20_08825).
  Uroporphyrinogen III <=> Precorrin 2. 2 S-Adenosyl-L-methionine + Uroporphyrinogen III <=> 2 S-Adenosyl-L-homocysteine + Precorrin 2 (R03194, EC 2.1.1.107). Catalysed by uroporphyrin-III C-methyltransferase / precorrin-2 dehydrogenase / sirohydrochlorin ferrochelatase: cobA (WCY20_12345).
  Precorrin 2 <=> Sirohydrochlorin. Precorrin 2 + NAD+ <=> Sirohydrochlorin + NADH + H+ (R03947, EC 1.3.1.76). Catalysed by uroporphyrin-III C-methyltransferase / precorrin-2 dehydrogenase / sirohydrochlorin ferrochelatase: cobA.
  Glutaconyl-1-CoA <=> Crotonoyl-CoA. Glutaconyl-1-CoA <=> Crotonoyl-CoA + CO2 (R03028, EC 1.3.8.6, 7.2.4.5). Catalysed by carboxybiotin decarboxylase: WCY20_05100.
  L-Serine <=> O-Acetyl-L-serine. L-Serine + Acetyl-CoA <=> O-Acetyl-L-serine + CoA (R00586, EC 2.3.1.30). Catalysed by serine O-acetyltransferase: cysE (WCY20_07720).
  Hydrogen sulfide + O-Acetyl-L-serine <=> Acetate + L-Cysteine. O-Acetyl-L-serine + Hydrogen sulfide <=> L-Cysteine + Acetate (R00897, EC 2.5.1.47). Catalysed by cysteine synthase: cysK (WCY20_02490).
  2-Phospho-D-glycerate <=> 3-Phospho-D-glycerate (R01518, EC 5.4.2.12). Catalysed by 2,3-bisphosphoglycerate-independent phosphoglycerate mutase: gpmI (WCY20_11550).
  alpha-D-Glucose 6-phosphate <=> beta-D-Fructose 6-phosphate (R02740, EC 5.3.1.9). Catalysed by glucose-6-phosphate isomerase: WCY20_00345.
  Methylamine <=> Formaldehyde. Methylamine + H2O + 2 Amicyanin <=> Formaldehyde + Ammonia + 2 Reduced amicyanin + 2 H+ (R00606, EC 1.4.9.1). Catalysed by quinohemoprotein amine dehydrogenase: peaA (WCY20_06150).
  L-Aspartate 4-semialdehyde <=> (2S,4S)-4-Hydroxy-2,3,4,5-tetrahydrodipicolinate. L-Aspartate 4-semialdehyde + Pyruvate <=> (2S,4S)-4-Hydroxy-2,3,4,5-tetrahydrodipicolinate + H2O (R10147, EC 4.3.3.7). Catalysed by 4-hydroxy-tetrahydrodipicolinate synthase: dapA (WCY20_08570).
  Ammonia <=> L-Glutamine. ATP + L-Glutamate + Ammonia <=> ADP + Orthophosphate + L-Glutamine (R00253, EC 6.3.1.2). Catalysed by glutamine synthetase: glnA (WCY20_02070).
  Dimethyl sulfide <=> Dimethyl sulfoxide. Dimethyl sulfide + 2 Ferricytochrome c2 + H2O <=> Dimethyl sulfoxide + 2 Ferrocytochrome c2 + 2 H+ (R09500, EC 1.8.2.4). Catalysed by dimethylsulfide dehydrogenase subunit alpha: WCY20_13845.
  Nitrogen <=> Ammonia. 16 ATP + Nitrogen + 8 Reduced ferredoxin + 8 H+ + 16 H2O <=> 16 Orthophosphate + 16 ADP + 8 Oxidized ferredoxin + 2 Ammonia + Hydrogen (R05185, EC 1.18.6.1). Catalysed by nitrogenase molybdenum-iron protein alpha chain: nifD; nitrogenase iron protein NifH: nifH.
  D-Glucose 1-phosphate <=> UDP-glucose. UTP + D-Glucose 1-phosphate <=> Diphosphate + UDP-glucose (R00289, EC 2.7.7.9). Catalysed by UTP--glucose-1-phosphate uridylyltransferase: galU (WCY20_04700), galU (WCY20_10925).
  O-Phospho-L-serine <=> L-Serine. O-Phospho-L-serine + H2O <=> L-Serine + Orthophosphate (R00582, EC 3.1.3.3). Catalysed by phosphoserine phosphatase: serB (WCY20_10470).
  D-Fructose 1-phosphate <=> Glycerone phosphate. D-Fructose 1-phosphate <=> Glycerone phosphate + D-Glyceraldehyde (R02568, EC 4.1.2.13). Catalysed by fructose-bisphosphate aldolase, class II: fbaA.
  beta-D-Glucose <=> beta-D-Glucose 6-phosphate. ATP + beta-D-Glucose <=> ADP + beta-D-Glucose 6-phosphate (R01600, EC 2.7.1.2). Catalysed by glucokinase: glk (WCY20_06685).
  alpha-D-Glucose <=> alpha-D-Glucose 6-phosphate. ATP + alpha-D-Glucose <=> ADP + alpha-D-Glucose 6-phosphate (R01786, EC 2.7.1.2). Catalysed by glucokinase: glk.
  D-Glucose 1-phosphate <=> alpha-D-Glucose 6-phosphate (R00959, EC 5.4.2.2). Catalysed by phosphoglucomutase: pgm (WCY20_00335).
  Benzoyl phosphate <=> Benzoate. Benzoyl phosphate + H2O <=> Benzoate + Orthophosphate (R01421, EC 3.6.1.7). Catalysed by acylphosphatase: WCY20_09430.
  L-Homoserine <=> O-Phospho-L-homoserine. ATP + L-Homoserine <=> ADP + O-Phospho-L-homoserine (R01771, EC 2.7.1.39). Catalysed by homoserine kinase: thrB (WCY20_03805).
  O-Phospho-L-homoserine <=> L-Threonine. O-Phospho-L-homoserine + H2O <=> L-Threonine + Orthophosphate (R01466, EC 4.2.3.1). Catalysed by threonine synthase: thrC (WCY20_05435).
  N-Succinyl-LL-2,6-diaminoheptanedioate <=> LL-2,6-Diaminoheptanedioate. N-Succinyl-LL-2,6-diaminoheptanedioate + H2O <=> Succinate + LL-2,6-Diaminoheptanedioate (R02734, EC 3.5.1.18). Catalysed by succinyl-diaminopimelate desuccinylase: dapE (WCY20_09670).
  LL-2,6-Diaminoheptanedioate <=> meso-2,6-Diaminoheptanedioate (R02735, EC 5.1.1.7). Catalysed by diaminopimelate epimerase: dapF (WCY20_00795).
  meso-2,6-Diaminoheptanedioate <=> L-Lysine. meso-2,6-Diaminoheptanedioate <=> L-Lysine + CO2 (R00451, EC 4.1.1.20). Catalysed by diaminopimelate decarboxylase: lysA (WCY20_02995).
  D-Allose 6-phosphate <=> D-Allulose 6-phosphate (R09030, EC 5.3.1.6). Catalysed by ribose 5-phosphate isomerase B: rpiB.
  2,3,4,5-Tetrahydrodipicolinate <=> (2S,4S)-4-Hydroxy-2,3,4,5-tetrahydrodipicolinate. 2,3,4,5-Tetrahydrodipicolinate + NAD+ + H2O <=> (2S,4S)-4-Hydroxy-2,3,4,5-tetrahydrodipicolinate + NADH + H+ (R04198, EC 1.17.1.8). Catalysed by 4-hydroxy-tetrahydrodipicolinate reductase: dapB (WCY20_01835).
  2,3,4,5-Tetrahydrodipicolinate <=> (2S,4S)-4-Hydroxy-2,3,4,5-tetrahydrodipicolinate. 2,3,4,5-Tetrahydrodipicolinate + NADP+ + H2O <=> (2S,4S)-4-Hydroxy-2,3,4,5-tetrahydrodipicolinate + NADPH + H+ (R04199, EC 1.17.1.8). Catalysed by 4-hydroxy-tetrahydrodipicolinate reductase: dapB.
  Hydroxylaminobenzene <=> 2-Aminophenol. 2-Aminophenol <=> Hydroxylaminobenzene (R05383, EC 5.4.4.1). Catalysed by (hydroxyamino)benzene mutase: WCY20_09305.
  Urea-1-carboxylate <=> CO2. Urea-1-carboxylate + H2O <=> 2 CO2 + 2 Ammonia (R00005, EC 3.5.1.54). Catalysed by allophanate hydrolase: atzF (WCY20_13620).
  Carboxyguanidine <=> Urea-1-carboxylate. Carboxyguanidine + H2O <=> Urea-1-carboxylate + Ammonia (R13628, EC 3.5.1.140). Catalysed by carboxyguanidine deiminase: WCY20_13585.

[Modules complete in this genome]
  Pentose phosphate pathway, non-oxidative phase, fructose-6P => ribose-5P (M00007)
  Entner-Doudoroff pathway, glucose-6P => glyceraldehyde-3P + pyruvate (M00008)
  Reductive citrate cycle (Arnon-Buchanan cycle) (M00173)
  Phosphate acetyltransferase-acetate kinase pathway, acetyl-CoA => acetate (M00579)
